Amino sugar and nucleotide sugar metabolism in Lactiplantibacillus plantarum
Subsystem of Lactobacillus plantarum strain Nizo2757 (Tjmoutinho/Lactobacillus), a genome-scale metabolic model of Lactiplantibacillus plantarum. It holds 14 reactions and 15 genes.
The model file names no subsystems; reactions are grouped by the subsystem or pathway that their identifiers have in BiGG, VMH, KEGG or MetaCyc, so a group may be only a fragment of its pathway.

1. CDP-3,6-dideoxy-D-glucose 2-epimerase, EC 5.1.3.10
   CDPparatose <=> CDPtyvelose  (cytosol)
   Genes: 1590_._211_._peg_._3116

2. N-Acetyl-D-glucosamine-6-phosphate amidohydrolase, EC 3.5.1.25
   H2O + N-Acetyl-D-glucosamine 6-phosphate <=> Acetate + D-Glucosamine phosphate  (cytosol)
   Genes: 1590_._211_._peg_._1382

3. D-glucosamine-6-phosphate aminohydrolase (ketol isomerizing), EC 3.5.99.6
   H2O + D-Glucosamine phosphate => NH3 + D-fructose-6-phosphate  (cytosol)
   Genes: 1590_._211_._peg_._2235

4. D-Glucosamine 1-phosphate 1,6-phosphomutase, EC 5.4.2.10
   D-Glucosamine1-phosphate <=> D-Glucosamine phosphate  (cytosol)
   Genes: 1590_._211_._peg_._1743

5. N-Acetyl-D-glucosamine 6-phosphate 2-epimerase, EC 5.1.3.9
   N-Acetyl-D-glucosamine 6-phosphate <=> N-Acetylmannosamine 6-phosphate  (cytosol)
   Genes: 1590_._211_._peg_._1590

6. ATP:N-acyl-D-mannosamine 6-phosphotransferase, EC 2.7.1.60
   ATP + N-Acetyl-D-mannosamine <=> ADP + H+ + N-Acetylmannosamine 6-phosphate  (cytosol)
   Genes: 1590_._211_._peg_._386

7. UDP-N-acetylmuramate:NADP+ oxidoreductase, EC 1.1.1.158, 1.3.1.98
   NADP + UDP-MurNAc <=> NADPH + H+ + UDP-N-acetylglucosamine enolpyruvate  (cytosol)
   Genes: 1590_._211_._peg_._1737

8. Phosphoenolpyruvate:UDP-N-acetyl-D-glucosamine 1-carboxyvinyl-transferase, EC 2.5.1.7
   UDP-N-acetylglucosamine + Phosphoenolpyruvate <=> Phosphate + UDP-N-acetylglucosamine enolpyruvate  (cytosol)
   Genes: 1590_._211_._peg_._2199 or 1590_._211_._peg_._2477

9. Acetyl-CoA:D-glucosamine-1-phosphate N-acetyltransferase, EC 2.3.1.157
   Acetyl-CoA + D-Glucosamine1-phosphate => CoA + H+ + N-Acetyl-D-glucosamine1-phosphate  (cytosol)
   Genes: 1590_._211_._peg_._929 and 1590_._211_._peg_._929

10. UTP:N-acetyl-alpha-D-glucosamine-1-phosphate uridylyltransferase, EC 2.7.7.23
   UTP + N-Acetyl-D-glucosamine1-phosphate <=> PPi + UDP-N-acetylglucosamine  (cytosol)
   Genes: (1590_._211_._peg_._929 and 1590_._211_._peg_._929) or 1590_._211_._peg_._433

11. UDP-N-acetyl-D-glucosamine 2-epimerase, EC 3.2.1.183, 5.1.3.14
   H2O + UDP-N-acetylglucosamine => UDP + N-Acetyl-D-mannosamine  (cytosol)
   Genes: 1590_._211_._peg_._3116

12. UDP-N-acetyl-D-glucosamine 4-epimerase, EC 5.1.3.2, 5.1.3.7
   UDP-N-acetylglucosamine <=> UDP-N-acetyl-D-galactosamine  (cytosol)
   Genes: 1590_._211_._peg_._2574 or 1590_._211_._peg_._782 or 1590_._211_._peg_._885

13. UDP-N-acetyl-D-glucosamine 2-epimerase, EC 5.1.3.14
   UDP-N-acetylglucosamine <=> UDP-N-acetyl-D-mannosamine  (cytosol)
   Genes: 1590_._211_._peg_._3116

14. ATP:D-galacturonate 1-phosphotransferase, EC 2.7.1.44
   ATP + D-Galacturonate <=> ADP + H+ + D-Galacturonate 1-phosphate  (cytosol)
   Genes: 1590_._211_._peg_._2857

Genes: 1590_._211_._peg_._3116, 1590_._211_._peg_._2574, 1590_._211_._peg_._782, 1590_._211_._peg_._885, 1590_._211_._peg_._1382, 1590_._211_._peg_._386, 1590_._211_._peg_._2235, 1590_._211_._peg_._1590, 1590_._211_._peg_._1737, 1590_._211_._peg_._2199, 1590_._211_._peg_._2477, 1590_._211_._peg_._929, 1590_._211_._peg_._2857, 1590_._211_._peg_._1743, 1590_._211_._peg_._433